One subsystem of 29391.22 (emmamglass/Bacterial_Pathogens_GENRE_Database), a genome-scale metabolic model of Gemella morbillorum: 3 reactions and 7 genes.
The model file names no subsystems; reactions are grouped by the subsystem or pathway that their identifiers have in BiGG, VMH, KEGG or MetaCyc, so a group may be only a fragment of its pathway.
The model names genes by KEGG entries, such as ipo:Ilyop_2771. These are probably homologs, not this organism's own genes.

- HCN + H2S2O3 <=> Thiocyanate + Sulfite + H+ in the cytosol. thiosulfate:cyanide sulfurtranserase (EC 2.8.1.1), encoded by ipo:Ilyop_2771 or dal:Dalk_4013 or gmo:NCTC11323_01216.
- Alkanesulfonate + O2 + FMNH2 <=> H2O + FMN + Sulfite + RCHO in the cytosol. alkanesulfonate, reduced-FMN:oxygen oxidoreductase (EC 1.14.14.5), encoded by pam:PANA_1376.
- 3-phosphoadenylylsulfate + H2O => Phosphate + APS in the cytosol. 3'-Phospho-5'-Adenylyl Sulfate 3'-Phosphohydrolase (EC 3.1.3.7), encoded by gmo:NCTC11323_00446 or brm:Bmur_0318 or mrs:Murru_0269.

Subsystem: Sulfur metabolism